Cofactor and Prosthetic Group Biosynthesis in an organism or community that the file does not name
Subsystem of fisetin_model (AndrasHartmann/OptPipe), a genome-scale metabolic model of an organism or community that the file does not name. It holds 54 reactions and 54 genes.

1. ppnK
   ATP C10H12N5O13P3 + NAD+ <-> ADP C10H12N5O10P2 + NADP+  (cytoplasm)
   Genes: ppnK

2. r3.5.1.19
   H2O + Nicotinamide <-> H+ + Ammonia + Nicotinate  (cytoplasm)
   Genes: r3.5.1.19

3. r2.4.2.11
   ATP C10H12N5O13P3 + H2O + 5-Phospho-alpha-D-ribose 1-diphosphate + Nicotinate -> H+ + ADP C10H12N5O10P2 + Phosphate + Diphosphate + Nicotinate D-ribonucleotide  (cytoplasm)
   Genes: r2.4.2.11

4. r2.7.7.18
   ATP C10H12N5O13P3 + Nicotinate D-ribonucleotide -> Diphosphate + Deamino-NAD+  (cytoplasm)
   Genes: r2.7.7.18

5. nadE
   ATP C10H12N5O13P3 + Ammonia + Deamino-NAD+ -> NAD+ + AMP C10H12N5O7P + Diphosphate  (cytoplasm)
   Genes: nadE

6. r6.3.5.1
   ATP C10H12N5O13P3 + H2O + L-Glutamine + Deamino-NAD+ -> NAD+ + AMP C10H12N5O7P + L-Glutamate + Diphosphate  (cytoplasm)
   Genes: r6.3.5.1

7. r6.3.5.8
   L-Glutamine + Chorismate <-> L-Glutamate + 4-amino-4-deoxychorismate  (cytoplasm)
   Genes: r6.3.5.8

8. r4.1.3.58
   4-amino-4-deoxychorismate <-> Pyruvate + 4-Aminobenzoate  (cytoplasm)
   Genes: r4.1.3.58

9. sulI
   4-Aminobenzoate + 6-hydroxymethyl-dihydropterin pyrophosphate -> H+ + Diphosphate + Dihydropteroate  (cytoplasm)
   Genes: sulI

10. folC
   ATP C10H12N5O13P3 + L-Glutamate + Dihydropteroate -> ADP C10H12N5O10P2 + Phosphate + 7,8-Dihydrofolate  (cytoplasm)
   Genes: folC

11. folA
   H+ + NADPH + 7,8-Dihydrofolate <-> NADP+ + 5,6,7,8-Tetrahydrofolate  (cytoplasm)
   Genes: folA

12. NCgl0233+NCgl1244
   ATP C10H12N5O13P3 + L-Glutamate + TRNA (Glu) -> AMP C10H12N5O7P + Diphosphate + L-Glutamyl-tRNA(Glu)  (cytoplasm)
   Genes: NCgl0233+NCgl1244

13. hemA
   H+ + NADPH + L-Glutamyl-tRNA(Glu) -> NADP+ + TRNA (Glu) + L-Glutamate 1-semialdehyde  (cytoplasm)
   Genes: hemA

14. hemL
   L-Glutamate 1-semialdehyde -> 5-Amino-4-oxopentanoate  (cytoplasm)
   Genes: hemL

15. hemB
   2 5-Amino-4-oxopentanoate <-> H+ + 2 H2O + Porphobilinogen  (cytoplasm)
   Genes: hemB

16. hemC
   H2O + 4 Porphobilinogen -> 4 Ammonia + Hydroxymethylbilane  (cytoplasm)
   Genes: hemC

17. hemD
   Hydroxymethylbilane -> H2O + Uroporphyrinogen III  (cytoplasm)
   Genes: hemD

18. hemE
   4 H+ + Uroporphyrinogen III -> 4 CO2 + Coproporphyrinogen III  (cytoplasm)
   Genes: hemE

19. hemN
   2 H+ + O2 + Coproporphyrinogen III -> 2 H2O + 2 CO2 + Protoporphyrinogen IX  (cytoplasm)
   Genes: hemN

20. hemG
   1.5 O2 + Protoporphyrinogen IX -> 3 H2O + Protoporphyrin  (cytoplasm)
   Genes: hemG

21. hemH
   Protoporphyrin + Fe2+ -> 2 H+ + Protoheme C34H30FeN4O4  (cytoplasm)
   Genes: hemH

22. ctaB
   H2O + Protoheme C34H30FeN4O4 + Farnesyl diphosphate -> Diphosphate + Heme O C49H56FeN4O5  (cytoplasm)
   Genes: ctaB

23. panB
   H2O + 5,10-Methylenetetrahydrofolate + 3-Methyl-2-oxobutanoate -> 5,6,7,8-Tetrahydrofolate + 2-Dehydropantoate  (cytoplasm)
   Genes: panB

24. panE
   H+ + NADPH + 2-Dehydropantoate -> NADP+ + pant_R  (cytoplasm)
   Genes: panE

25. panC
   ATP C10H12N5O13P3 + pant_R + Beta-Alanine -> AMP C10H12N5O7P + Diphosphate + pnto_R  (cytoplasm)
   Genes: panC

26. coaA
   ATP C10H12N5O13P3 + pnto_R -> ADP C10H12N5O10P2 + D-4'-Phosphopantothenate  (cytoplasm)
   Genes: coaA

27. Phosphopantothenate-cysteine ligase, EC 6.3.2.5
   CTP C9H12N3O14P3 + L-Cysteine + D-4'-Phosphopantothenate <-> CMP C9H12N3O8P + Diphosphate + N-((R)-4-Phosphopantothenoyl)-L-cysteine  (cytoplasm)
   Genes: PPNCL2

28. Phosphopantothenoylcysteine decarboxylase, EC 4.1.1.36
   N-((R)-4-Phosphopantothenoyl)-L-cysteine <-> CO2 + Pantetheine 4'-phosphate  (cytoplasm)
   Genes: PPCDC

29. coaD
   ATP C10H12N5O13P3 + Pantetheine 4'-phosphate -> Diphosphate + Dephospho-CoA  (cytoplasm)
   Genes: coaD

30. coaE
   ATP C10H12N5O13P3 + Dephospho-CoA -> ADP C10H12N5O10P2 + CoA  (cytoplasm)
   Genes: coaE

31. panD
   L-Aspartate -> CO2 + Beta-Alanine  (cytoplasm)
   Genes: panD

32. ribA
   3 H2O + GTP C10H12N5O14P3 -> Formate + Diphosphate + 2,5-Diamino-6-(ribosylamino)-4-(3H)-pyrimidinone 5'-phosphate  (cytoplasm)
   Genes: ribA

33. ribG
   H2O + 2,5-Diamino-6-(ribosylamino)-4-(3H)-pyrimidinone 5'-phosphate <-> Ammonia + 5-Amino-6-(5'-phosphoribosylamino)uracil  (cytoplasm)
   Genes: ribG

34. NCgl1535
   H+ + NADPH + 5-Amino-6-(5'-phosphoribosylamino)uracil -> NADP+ + 5-Amino-6-(5'-phosphoribitylamino)uracil  (cytoplasm)
   Genes: NCgl1535

35. ribH
   H2O + 5-Amino-6-(5'-phosphoribitylamino)uracil <-> 3 H+ + Phosphate + 4-(1-D-Ribitylamino)-5-aminouracil  (cytoplasm)
   Genes: ribH

36. rib 2
   3,4-dihydroxy-2-butanone 4-phosphate + 4-(1-D-Ribitylamino)-5-aminouracil <-> 7 H+ + Phosphate + O2 + 6,7-Dimethyl-8-(1-D-ribityl)lumazine  (cytoplasm)
   Genes: rib_2

37. rib 3
   2 6,7-Dimethyl-8-(1-D-ribityl)lumazine -> 4-(1-D-Ribitylamino)-5-aminouracil + Riboflavin C17H20N4O6  (cytoplasm)
   Genes: rib_3

38. ribF
   ATP C10H12N5O13P3 + Riboflavin C17H20N4O6 -> ADP C10H12N5O10P2 + FMN C17H19N4O9P  (cytoplasm)
   Genes: ribF

39. rib 4
   ATP C10H12N5O13P3 + FMN C17H19N4O9P <-> Diphosphate + FAD  (cytoplasm)
   Genes: rib_4

40. rib 1
   D-Ribulose 5-phosphate <-> Formate + 3,4-dihydroxy-2-butanone 4-phosphate  (cytoplasm)
   Genes: rib_1

41. folE
   H2O + GTP C10H12N5O14P3 -> Formate + 2-Amino-4-hydroxy-6-(erythro-1,2,3-trihydroxypropyl)dihydropteridine triphosphate  (cytoplasm)
   Genes: folE

42. phoB
   H2O + 2-Amino-4-hydroxy-6-(erythro-1,2,3-trihydroxypropyl)dihydropteridine triphosphate <-> Diphosphate + Dihydroneopterin monophosphate  (cytoplasm)
   Genes: phoB

43. folX
   H2O + Dihydroneopterin monophosphate <-> 3 H+ + Phosphate + Dihydroneopterin  (cytoplasm)
   Genes: folX

44. folK
   ATP C10H12N5O13P3 + Dihydroneopterin -> AMP C10H12N5O7P + 6-hydroxymethyl dihydropterin  (cytoplasm)
   Genes: folK

45. menF
   Chorismate -> Isochorismate  (cytoplasm)
   Genes: menF

46. menD
   2-Oxoglutarate + Isochorismate -> Pyruvate + CO2 + 2-Succinyl-6-hydroxy-2,4-cyclohexadiene-1-carboxylate  (cytoplasm)
   Genes: menD

47. menC
   2-Succinyl-6-hydroxy-2,4-cyclohexadiene-1-carboxylate -> H2O + O-Succinylbenzoate  (cytoplasm)
   Genes: menC

48. menE
   ATP C10H12N5O13P3 + CoA + O-Succinylbenzoate -> AMP C10H12N5O7P + Diphosphate + O-Succinylbenzoyl-CoA  (cytoplasm)
   Genes: menE

49. menB
   O-Succinylbenzoyl-CoA -> CoA + 1,4-Dihydroxy-2-naphthoate  (cytoplasm)
   Genes: menB

50. menA
   1,4-Dihydroxy-2-naphthoate -> H+ + CO2 + 2-Demethylmenaquinone 8  (cytoplasm)
   Genes: menA

51. menG
   S-Adenosyl-L-methionine + 2-Demethylmenaquinone 8 -> H+ + Ubiquinone-8 + S-Adenosyl-L-homocysteine  (cytoplasm)
   Genes: menG

52. acpS
   CoA -> H+ + ACP + Adenosine 3',5'-bisphosphate  (cytoplasm)
   Genes: acpS

53. bioD
   ATP C10H12N5O13P3 + CO2 + 7,8-Diaminononanoate <-> 3 H+ + ADP C10H12N5O10P2 + Phosphate + Dethiobiotin  (cytoplasm)
   Genes: bioD

54. bioB
   Sulfite + Dethiobiotin <-> Biotin  (cytoplasm)
   Genes: bioB